Path2Models BMID000000141504: Pyruvate metabolism
Organism: Francisella tularensis subsp. holarctica (strain OSU18)
28 reactions and 28 genes.
The model assigns no subsystems; reactions are grouped by the KEGG pathway of their KEGG reaction, so a group may be only a fragment of its pathway. Arrows are two-way because the pipeline did not curate directions.

1. acetyl-CoA:phosphate acetyltransferase (MNXR4502_i), EC 2.3.1.8
   CoA + acetyl phosphate(2-) <=> acetyl-CoA(4-) + phosphate  (intracellular)
   Genes: FTH_0016
   KEGG R00230

2. acetyl-CoA:enzyme N6-(dihydrolipoyl)lysine S-acetyltransferase (MNXR15075_i), EC 2.3.1.12
   dihydrolipoylprotein + acetyl-CoA(4-) <=> CoA + [Dihydrolipoyllysine-residue acetyltransferase] S-acetyldihydrolipoyllysine  (intracellular)
   Genes: FTH_0311 or FTH_0310 or FTH_0312
   KEGG R02569

3. R03270 (MNXR59470_i), EC 1.2.4.1
   H(+) + [Dihydrolipoyllysine-residue acetyltransferase] S-acetyldihydrolipoyllysine + Thiamine diphosphate <=> 2-Hydroxyethyl-ThPP + Enzyme N6-(lipoyl)lysine  (intracellular)
   Genes: FTH_0310 or FTH_0311 or FTH_0312
   KEGG R03270

4. pyruvate:thiamin diphosphate acetaldehydetransferase (decarboxylating) (MNXR59103_i), EC 1.2.4.1, 2.2.1.6, 4.1.1.1
   H(+) + H(+) + pyruvate + Thiamine diphosphate <=> CO(2) + 2-Hydroxyethyl-ThPP  (intracellular)
   Genes: FTH_0310 or FTH_0895 or FTH_0311 or FTH_0312
   KEGG R00014

5. ATP:oxaloacetate carboxy-lyase (transphosphorylating;phosphoenolpyruvate-forming) (MNXR4383_i), EC 4.1.1.49
   CO(2) + ADP + phosphoenolpyruvate <=> ATP + oxaloacetate  (intracellular)
   Genes: FTH_1563
   KEGG R00341

6. (S)-malate:NAD+ oxidoreductase (MNXR3464_i), EC 1.1.1.299, 1.1.1.37, 1.1.1.38
   H(+) + NADH(2-) + oxaloacetate <=> NAD(+) + (S)-malate  (intracellular)
   Genes: FTH_0966
   KEGG R00342

7. (S)-malate hydro-lyase (fumarate-forming) (MNXR2338_i), EC 4.2.1.2
   H2O + fumarate(2-) <=> (S)-malate  (intracellular)
   Genes: FTH_0212 or FTH_0524
   KEGG R01082

8. (S)-malate:NAD+ oxidoreductase (decarboxylating) (MNXR3470_i), EC 1.1.1.38, 1.1.1.39, 1.1.1.40, 4.1.1.3
   NAD(+) + (S)-malate <=> NADH(2-) + CO(2) + pyruvate  (intracellular)
   Genes: FTH_0430
   KEGG R00214

9. pyruvate:ferredoxin 2-oxidoreductase (CoA-acetylating) (MNXR56605_i), EC 1.2.7.-, 1.2.7.1
   H(+) + CO(2) + reduced ferredoxin + acetyl-CoA(4-) <=> CoA + oxidized ferredoxin + pyruvate  (intracellular)
   Genes: FTH_0310 or FTH_0311 or FTH_0312
   KEGG R01196

10. ATP:pyruvate 2-O-phosphotransferase (MNXR4545_i), EC 2.7.1.40
   pyruvate + ATP <=> H(+) + ADP + phosphoenolpyruvate  (intracellular)
   Genes: FTH_1123 or FTH_1282
   KEGG R00200

11. ATP:pyruvate,phosphate phosphotransferase (MNXR4389_i), EC 2.7.9.1
   pyruvate + ATP + phosphate <=> H(+) + diphosphate(3-) + AMP + phosphoenolpyruvate  (intracellular)
   Genes: FTH_0123
   KEGG R00206

12. NTP:pyruvate O2-phosphotransferase (MNXR15015_i), EC 2.7.1.40
   pyruvate + ribonucleoside triphosphate <=> ribonucleoside diphosphate + phosphoenolpyruvate  (intracellular)
   Genes: FTH_1123
   KEGG R02320

13. phosphate:oxaloacetate carboxy-lyase (adding phosphate;phosphoenolpyruvate-forming) (MNXR4381_i), EC 4.1.1.31
   H(+) + oxaloacetate + phosphate <=> CO(2) + H2O + phosphoenolpyruvate  (intracellular)
   Genes: FTH_1563
   KEGG R00345

14. GTP:oxaloacetate carboxy-lyase (adding GTP;phosphoenolpyruvate-forming) (MNXR55831_i), EC 4.1.1.32
   H(+) + oxaloacetate + GTP <=> CO(2) + GDP(2-) + phosphoenolpyruvate  (intracellular)
   Genes: FTH_1563
   KEGG R00431

15. ITP:oxaloacetate carboxy-lyase (adding ITP; phosphoenolpyruvate-forming) (MNXR57656_i), EC 4.1.1.32, 4.1.1.49
   H(+) + CO(2) + phosphoenolpyruvate + IDP <=> ITP(3-) + oxaloacetate  (intracellular)
   Genes: FTH_1563
   KEGG R00726

16. (S)-Lactate:oxaloacetate oxidoreductase (MNXR6946_i), EC 1.1.99.7
   pyruvate + (S)-malate <=> (S)-lactate + oxaloacetate  (intracellular)
   Genes: FTH_0209 or FTH_0948
   KEGG R01447

17. (S)-Lactate:ferricytochrome-c 2-oxidoreductase (MNXR3190_i), EC 1.1.2.3
   2 H(+) + pyruvate + 2 ferrocytochrome c <=> (S)-lactate + 2 ferricytochrome c  (intracellular)
   Genes: FTH_0209 or FTH_0948
   KEGG R00196

18. (S)-Lactate:NAD+ oxidoreductase (MNXR3215_i), EC 1.1.1.27
   H(+) + NADH(2-) + pyruvate <=> (S)-lactate + NAD(+)  (intracellular)
   Genes: FTH_0209 or FTH_0948
   KEGG R00703

19. enzyme N6-(dihydrolipoyl)lysine:NAD+ oxidoreductase (MNXR60456_i), EC 1.8.1.4
   H(+) + NADH(2-) + Enzyme N6-(lipoyl)lysine <=> dihydrolipoylprotein + NAD(+)  (intracellular)
   Genes: FTH_0312 or FTH_1719 or FTH_1720 or FTH_0310 or FTH_0311
   KEGG R07618

20. (S)-malate:NADP+ oxidoreductase (MNXR3468_i), EC 1.1.1.299, 1.1.1.82
   H(+) + oxaloacetate + NADPH <=> NADP(+) + (S)-malate  (intracellular)
   Genes: FTH_0966
   KEGG R00343

21. ATP:pyruvate,water phosphotransferase (MNXR4414_i), EC 2.7.9.2
   H2O + pyruvate + ATP <=> 2 H(+) + AMP + phosphoenolpyruvate + phosphate  (intracellular)
   Genes: FTH_1123
   KEGG R00199

22. diphosphate:acetate phosphotransferase (MNXR8294_i), EC 2.7.2.12
   acetyl phosphate(2-) + phosphate <=> diphosphate(3-) + acetate  (intracellular)
   Genes: FTH_0015
   KEGG R00320

23. ATP:acetate phosphotransferase (MNXR390_i), EC 2.7.2.1, 2.7.2.15
   acetyl phosphate(2-) + ADP <=> acetate + ATP  (intracellular)
   Genes: FTH_0015
   KEGG R00315

24. Acetyl-CoA:formate C-acetyltransferase (MNXR4175_i), EC 1.97.1.4, 2.3.1.54
   CoA + pyruvate <=> acetyl-CoA(4-) + formate  (intracellular)
   Genes: FTH_0310 or FTH_0311 or FTH_0312
   KEGG R00212

25. Acetyl-CoA:carbon-dioxide ligase (ADP-forming) (MNXR358_i), EC 6.4.1.2
   H(+) + malonyl-CoA(5-) + ADP + phosphate <=> acetyl-CoA(4-) + ATP + bicarbonate  (intracellular)
   Genes: FTH_0295 or FTH_1281 or FTH_1537 or FTH_1538
   KEGG R00742

26. (R)-S-Lactoylglutathione methylglyoxal-lyase (isomerizing) (MNXR3231_i), EC 4.4.1.5
   methylglyoxal + glutathione <=> (R)-S-lactoylglutathionate(1-)  (intracellular)
   Genes: FTH_0734
   KEGG R02530

27. (R)-S-Lactoylglutathione hydrolase (MNXR2772_i), EC 3.1.2.6
   H(+) + (R)-lactate + glutathione <=> (R)-S-lactoylglutathionate(1-) + H2O  (intracellular)
   Genes: FTH_0660
   KEGG R01736

28. Succinate:ubiquinone oxidoreductase (MNXR35686_i), EC 1.3.5.1
   succinate(2-) + Ubiquinone <=> Ubiquinol + fumarate(2-)  (intracellular)
   Genes: FTH_1721 or FTH_1722 or FTH_1723 or FTH_1724
   KEGG R02164

Genes: FTH_0310, FTH_0895, FTH_0311, FTH_0312, FTH_1123, FTH_1282, FTH_1719, FTH_1720, FTH_1563, FTH_0212, FTH_0524, FTH_0966, FTH_0016, FTH_0015, FTH_0123, FTH_0734, FTH_0660, FTH_0430, FTH_0209, FTH_0948, FTH_0295, FTH_1281, FTH_1537, FTH_1538, FTH_1721, FTH_1722, FTH_1723, FTH_1724